One subsystem of AGORA2 Klebsiella pneumoniae UHKPC22, a genome-scale metabolic model of Klebsiella pneumoniae UHKPC22, version 2.01: 18 reactions and 44 genes.
Reactions are grouped by the subsystem they have in other AGORA2 strains.

1. ADP:alpha-D-aldose-1-phosphate adenylyltransferase
   ADP + beta-L-Aldose 1-phosphate ⇌ ADP-aldose + phosphate  (cytoplasm)
   Genes: WP_002915159.1

2. Amide hydrolase
   Amide + H2O ⇌ R total + Ammonium  (cytoplasm)
   Genes: HK38_RS11585 or WP_002883011.1 or HK38_RS20255

3. cyclic 2,3-diphosphoglycerate synthase
   2,3-bisphosphonato-D-glycerate(5-) + ATP + H+ ⇌ ADP + Cyclic 2,3-bisphospho-D-glycerate + phosphate  (cytoplasm)
   Genes: HK38_RS07270 or WP_002915113.1

4. D-Glyceraldehyde 3-phosphate phosphatase
   L-arginine + Glyceraldehyde 3-phosphate ⇌ H+ + L-N2-(2-Carboxyethyl)arginine + phosphate  (cytoplasm)
   Genes: HK38_RS03210 or WP_002918382.1

5. Carboxylic Acid Dissociation, EC 4.2.1.1
   CO2 + H2O ⇌ H+ + Bicarbonate  (cytoplasm)
   Genes: WP_004152196.1 or HK38_RS25810 or WP_002907811.1 or HK38_RS01015 or HK38_RS12420 or WP_004152949.1 or WP_002888821.1

6. Peptidylproline Cis-Trans-Isomerase, EC 5.2.1.8
   Peptidylproline-(Omega=0) ⇌ Peptidylproline-(Omega=180)  (cytoplasm)
   Genes: WP_002891856.1 or WP_002920140.1

7. Aminoacyl-tRNA Aminoacylhydrolase, EC 3.1.1.29
   N-Substituted-Aminoacyl-tRNA + H2O → N-Substituted-Amino-Acid + tRNA  (cytoplasm)
   Genes: HK38_RS21410

8. Peptide-L-Aspartate, 2-Oxoglutarate:Oxygen Oxidoreductase (3-Hydroxylating), EC 1.14.11.16
   Peptide-L-Aspartate + 2-Oxoglutarate + O2 → Peptide-3-Hydroxy-L-Aspartate + CO2 + Succinate  (cytoplasm)
   Genes: WP_004188912.1

9. GTP:5-Hydroxy-L-Lysine O-Phosphotransferase, EC 2.7.1.81
   GTP + erythro-5-hydroxy-L-lysinium(1+) ⇌ 5-phosphonooxy-L-lysine + GDP  (cytoplasm)
   Genes: WP_002913833.1

10. 2-Oxo-acid carboxy-lyase
   2-Oxocarboxylate + H+ ⇌ Aldehyde + CO2  (cytoplasm)
   Genes: HK38_RS00675

11. primary_alcohol:NAD+ oxidoreductase
   Primary alcohol + NAD+ ⇌ Aldehyde + H+ + NADH  (cytoplasm)
   Genes: WP_004151164.1 or HK38_RS0128485 or WP_020314595.1 or WP_004151427.1 or HK38_RS04690 or HK38_RS12430 or WP_002904422.1 or HK38_RS13165 or HK38_RS06495 or HK38_RS10255 or WP_004151585.1 or WP_002901714.1 or WP_002886990.1 or HK38_RS26955 or WP_002901258.1

12. alcohol:NAD+ oxidoreductase
   2-Hydroxymethylnaphthalene + NAD+ ⇌ 2-Naphthaldehyde + H+ + NADH  (cytoplasm)
   Genes: HK38_RS13165 or WP_002904422.1 or HK38_RS12430 or HK38_RS04690 or WP_004151427.1 or WP_020314595.1 or HK38_RS0128485 or WP_004151164.1 or WP_002901258.1 or HK38_RS26955 or WP_002901714.1 or WP_002886990.1 or WP_004151585.1 or HK38_RS06495 or HK38_RS10255

13. alcohol:NAD+ oxidoreductase
   1-Hydroxymethylnaphthalene + NAD+ ⇌ 1-Naphthaldehyde + H+ + NADH  (cytoplasm)
   Genes: WP_002901258.1 or HK38_RS26955 or WP_002901714.1 or WP_002886990.1 or WP_004151585.1 or HK38_RS06495 or HK38_RS10255 or HK38_RS13165 or WP_002904422.1 or HK38_RS12430 or HK38_RS04690 or WP_004151427.1 or WP_020314595.1 or HK38_RS0128485 or WP_004151164.1

14. Orthophosphoric-monoester phosphohydrolase (alkaline optimum)
   H2O + Phosphate monoester ⇌ H+ + alcohol + phosphate  (cytoplasm)
   Genes: WP_002895889.1 or WP_004151530.1

15. NAD+:peptide-diphthamide N-(ADP-D-ribosyl)transferase
   NAD+ + Peptide diphthamide ⇌ H+ + Nicotinamide + Peptide N-(ADP-D-ribosyl)diphthamide  (cytoplasm)
   Genes: WP_002887787.1 or HK38_RS24930

16. [Acetyl-CoA carboxylase] phosphate phosphohydrolase
   [Acetyl-CoA carboxylase] phosphate + H2O ⇌ [Acetyl-CoA carboxylase] + H+ + phosphate  (cytoplasm)
   Genes: WP_004152837.1

17. Peroxidase (Multiple Substrates), EC 1.11.1.21, 1.11.1.6, 1.11.1.7
   Hydrogen peroxide + methanol → formaldehyde + 2 H2O  (cytoplasm)
   Genes: HK38_RS07620 or HK38_RS07025 or HK38_RS07620 or WP_002898921.1

18. Secondary_alcohol:NAD+ oxidoreductase
   Secondary alcohol + NAD+ ⇌ H+ + Ketone + NADH  (cytoplasm)
   Genes: WP_004151427.1 or WP_020314595.1 or HK38_RS0128485 or WP_004151164.1 or HK38_RS13165 or WP_002904422.1 or HK38_RS12430 or HK38_RS04690 or WP_002886990.1 or WP_002901714.1 or WP_004151585.1 or HK38_RS10255 or HK38_RS06495 or WP_002901258.1 or HK38_RS26955

Subsystem: Miscellaneous